One subsystem of 1680.104 (emmamglass/ProbioticsAndWomensHealth), a genome-scale metabolic model of Bifidobacterium adolescentis: 13 reactions and 8 genes.
The model file names no subsystems; reactions are grouped by the subsystem or pathway that their identifiers have in BiGG, VMH, KEGG or MetaCyc, so a group may be only a fragment of its pathway.
Gene identifiers with a prefix, such as badl:BADO_1730, appear to be sequence matches in KEGG and can belong to other species.

- 4--cytidine5-diphospho-2-C-methyl-D-erythritol + ATP <-> 2-phospho-4--cytidine5-diphospho-2-C-methyl-D-erythritol + ADP + H+ in the cytosol. Cdp-Me Kinase (EC 2.7.1.148), encoded by badl:BADO_1730.
- 2-C-methyl-D-erythritol2-4-cyclodiphosphate + CMP -> 2-phospho-4--cytidine5-diphospho-2-C-methyl-D-erythritol in the cytosol. 2-C-methyl-D-erythritol 2,4-cyclodiphosphate synthase (EC 4.6.1.12), encoded by bad:BAD_0669.
- 2 H+ + 2-C-methyl-D-erythritol2-4-cyclodiphosphate + 2 Reducedferredoxin <-> H2O + 1-Hydroxy-2-methyl-2-butenyl 4-diphosphate + 2 Oxidizedferredoxin in the cytosol. (E)-4-hydroxy-3-methylbut-2-en-1-yl-diphosphate:oxidized ferredoxin (EC 1.17.7.1), encoded by bado:BBMN23_1324.
- 1-Hydroxy-2-methyl-2-butenyl 4-diphosphate + NADH + H+ -> DMAPP + H2O + NAD in the cytosol. (E)-4-hydroxy-3-methylbut-2-en-1-yl diphosphate reductase (EC 1.17.1.2), encoded by mtho:MOTHE_c13140 or bado:BBMN23_1225.
- Isopentenyldiphosphate + DMAPP -> PPi + H+ + Geranyldiphosphate in the cytosol. (2E,6E)-farnesyl diphosphate synthetase (EC 2.5.1.1), encoded by bad:BAD_1013.
- Geranyldiphosphate + Isopentenyldiphosphate -> Farnesyldiphosphate + PPi + H+ in the cytosol. (2E,6E)-farnesyl diphosphate synthase (EC 2.5.1.10), encoded by bad:BAD_1013.
- Isopentenyldiphosphate + Farnesyldiphosphate -> Geranylgeranyl diphosphate + PPi + H+ in the cytosol. Trans,Trans-Farnesyl-Diphosphate:Isopentenyl-Diphosphate Farnesyltranstransferase (EC 2.5.1.29), encoded by bad:BAD_1013.
- Isopentenyldiphosphate <-> DMAPP in the cytosol. Isopentenyl-diphosphate delta3-delta2-isomerase (EC 5.3.3.2), no gene assigned.
- NADPH + H+ + 1-Hydroxy-2-methyl-2-butenyl 4-diphosphate -> H2O + NADP + Isopentenyldiphosphate in the cytosol. (E)-4-hydroxy-3-methylbut-2-en-1-yl diphosphate reductase (EC 1.17.1.2), encoded by mtho:MOTHE_c13140 or bado:BBMN23_1225.
- 7 Isopentenyldiphosphate + trans,trans,cis-Geranylgeranyl diphosphate -> Bactoprenyl diphosphate + 7 PPi + 7 H+ in the cytosol. Di-Trans,Poly-Cis-Decaprenyl-Diphosphate:Isopentenyl-Diphosphate (EC 2.5.1.31), encoded by bad:BAD_1154.
- ATP + H+ + Isopentenyl phosphate <-> ADP + Isopentenyldiphosphate in the cytosol. Isopentenyl Phosphate Kinase (EC 2.7.4.-, 2.7.4.26), no gene assigned.
- 2-C-methyl-D-erythritol4-phosphate + NADP <-> NADPH + H+ + 1-deoxy-D-xylulose5-phosphate in the cytosol. 1-Deoxy-D-xylulose-5-phosphate isomeroreductase (EC 1.1.1.267), encoded by bad:BAD_1158.
- Mevalonic acid + 2 NAD + CoA <-> 2 NADH + 2 H+ + HMG-CoA in the cytosol. (R)-Mevalonate:NAD+ oxidoreductase (CoA-acetylating) (EC 1.1.1.88), no gene assigned.

Subsystem: Terpenoid backbone biosynthesis